Oscillatoria-nigro-viridis (paromita98/RECONSTRUCTION-OF-GENOME-SCALE-METABOLIC-MODEL): stachyose degradation
Organism: an organism or community that the file does not name
9 reactions and 3 genes.

1. UDP-N-acetyl-D-glucosamine 4-epimerase (rxn00295_c0), EC 5.1.3.2
   UDP-N-acetylglucosamine ⇌ UDP-N-acetyl-D-galactosamine  (cytosol)
   Genes: NC_019729_1_4256168_4257133

2. ATP:D-galactose 1-phosphotransferase (rxn00808_c0), EC 2.7.1.6
   ATP + Galactose → H+ + ADP + D-Galactose 1-phosphate  (cytosol)
   Genes: NC_019729_1_317594_318505

3. UTP:alpha-D-galactose-1-phosphate uridylyltransferase (rxn00355_c0), EC 2.7.7.64, 2.7.7.10
   UTP + D-Galactose 1-phosphate ⇌ PPi + UDP-galactose  (cytosol)
   Genes: NC_019729_1_1917244_1918260

4. UDPglucose 4-epimerase (rxn00214_c0), EC 5.1.3.2
   UDP-glucose ⇌ UDP-galactose  (cytosol)
   Genes: NC_019729_1_4256168_4257133

5. UDPglucose:alpha-D-galactose-1-phosphate uridylyltransferase (rxn00701_c0), EC 2.7.7.12
   UDP-glucose + D-Galactose 1-phosphate ⇌ Glucose-1-phosphate + UDP-galactose  (cytosol)

6. UTP:alpha-D-glucose-1-phosphate uridylyltransferase (rxn00213_c0), EC 2.7.7.64, 2.7.7.9
   UTP + Glucose-1-phosphate ⇌ PPi + UDP-glucose  (cytosol)

7. dTDPglucose 4-epimerase (rxn02138_c0), EC 5.1.3.2
   dTDPglucose ⇌ dTDP-galactose  (cytosol)
   Genes: NC_019729_1_4256168_4257133

8. ATP:D-galactose 1-phosphotransferase (rxn15120_c0), EC 2.7.1.6
   ATP + beta D-Galactose → H+ + ADP + D-Galactose 1-phosphate  (cytosol)
   Genes: NC_019729_1_317594_318505

9. ATP:D-galactose 1-phosphotransferase (rxn15121_c0), EC 2.7.1.6
   ATP + alpha-D-Galactose → H+ + ADP + D-Galactose 1-phosphate  (cytosol)
   Genes: NC_019729_1_317594_318505